Gut microbiome atlas model msp_0329: Pyrimidine metabolism
Organism: Clostridium butyricum (metagenomic species pangenome msp_0329)
57 reactions.
The model file names no subsystems; reactions are grouped by the subsystem or pathway that their identifiers have in BiGG, VMH, KEGG or MetaCyc, so a group may be only a fragment of its pathway.

1. rxn00107, EC 2.7.4.6
   ATP + 2'-Deoxy-5-hydroxymethylcytidine-5'-diphosphate ⇌ ADP + 2'-Deoxy-5-hydroxymethylcytidine-5'-triphosphate  (cytosol)

2. ATP:nucleoside-diphosphate phosphatransferase, EC 2.7.4.6
   ATP + UDP ⇌ ADP + UTP  (cytosol)

3. UTP:cytidine 5'-phosphotransferase, EC 2.7.1.48
   UTP + Cytidine → UDP + CMP  (cytosol)

4. UTP:ammonia ligase(ADP-forming), EC 6.3.4.2
   ATP + NH3 + UTP ⇌ ADP + Phosphate + CTP + 2 H+  (cytosol)

5. CTP aminohydrolase, EC 3.5.4.13
   H2O + CTP + H+ → NH3 + UTP  (cytosol)

6. UTP:ammonia ligase(ADP-forming), EC 6.3.4.2
   H2O + ATP + L-Glutamine + UTP → ADP + Phosphate + L-Glutamate + CTP + 2 H+  (cytosol)

7. ATP:nucleoside-diphosphate phosphatransferase, EC 2.7.4.6
   ATP + CDP ⇌ ADP + CTP  (cytosol)

8. UTP:uridine 5'-phosphotransferase, EC 2.7.1.48
   UTP + Uridine → UDP + UMP  (cytosol)

9. ATP:nucleoside-phosphate phosphotransferase, EC 2.7.4.4, 2.7.4.14, 2.7.4.22, 2.7.4.-
   ATP + UMP ⇌ ADP + UDP  (cytosol)

10. Uridine 5'-monophosphate phosphohydrolase, EC 3.1.3.5, 3.1.3.5
   H2O + UMP → Phosphate + H+ + Uridine  (cytosol)

11. ATP:uridine 5'-phosphotransferase, EC 2.7.1.48
   ATP + Uridine → ADP + UMP  (cytosol)

12. Orotidine-5'-phosphate carboxy-lyase, EC 4.1.1.23
   H+ + Orotidylic acid ⇌ CO2 + UMP  (cytosol)

13. GTP:uridine 5'-phosphotransferase, EC 2.7.1.48
   GTP + Uridine → GDP + UMP  (cytosol)

14. ITP:uridine 5'-phosphotransferase, EC 2.7.1.48
   ITP + Uridine → IDP + UMP  (cytosol)

15. Uridine:orthophosphate ribosyltransferase, EC 2.4.2.2, 2.4.2.3
   Phosphate + H+ + Uridine ⇌ Uracil + Ribose 1-phosphate  (cytosol)

16. UMP:pyrophosphate phosphoribosyltransferase, EC 2.4.2.9
   Uracil + PRPP → PPi + UMP  (cytosol)

17. 5,6-Dihydrouracil:NAD+ oxidoreductase, EC 1.3.1.1
   NADH + H+ + Uracil → NAD + Hydrouracil  (cytosol)

18. 5,6-Dihydrouracil amidohydrolase, EC 3.5.2.2
   H2O + Hydrouracil → H+ + 3-Ureidopropanoate  (cytosol)

19. N-Carbamoyl-beta-alanine amidohydrolase, EC 3.5.1.6
   H2O + 2 H+ + 3-Ureidopropanoate → CO2 + NH3 + beta-Alanine  (cytosol)

20. deoxyuridine:orthophosphate 2-deoxy-D-ribosyltransferase, EC 2.4.2.1, 2.4.2.4, 2.4.2.23, 2.4.2.2
   Phosphate + H+ + Deoxyuridine ⇌ Uracil + deoxyribose-1-phosphate  (cytosol)

21. Thymidine:orthophosphate deoxyribosyltransferase, EC 2.4.2.4
   Phosphate + H+ + Thymidine ⇌ Thymine + deoxyribose-1-phosphate  (cytosol)

22. 5,6-Dihydrothymine:NAD+ oxidoreductase, EC 1.3.1.1
   NADH + H+ + Thymine → NAD + Dihydrothymine  (cytosol)

23. 5,6-Dihydrothymine amidohydrolase, EC 3.5.2.2
   H2O + Dihydrothymine → H+ + 3-Ureidoisobutyrate  (cytosol)

24. 3-Ureidoisobutyrate amidohydrolase, EC 3.5.1.6
   H2O + 2 H+ + 3-Ureidoisobutyrate → CO2 + NH3 + 3-Aminoisobutanoate  (cytosol)

25. Cytidine:orthophosphate alpha-D-ribosyltransferase, EC 2.4.2.2
   Phosphate + H+ + Cytidine ⇌ Cytosine + Ribose 1-phosphate  (cytosol)

26. Cytosine aminohydrolase, EC 3.5.4.1
   H2O + H+ + Cytosine → NH3 + Uracil  (cytosol)

27. dGTP:uridine 5'-phosphotransferase, EC 2.7.1.48
   dGTP + Uridine → UMP + dGDP  (cytosol)

28. dUTP:uridine 5'-phosphotransferase, EC 2.7.1.48
   Uridine + dUTP → UMP + dUDP  (cytosol)

29. ATP:dTMP phosphotransferase, EC 2.7.4.4, 2.7.4.9
   ATP + dUMP ⇌ ADP + dUDP  (cytosol)

30. ATP:nucleoside-diphosphate phosphatransferase, EC 2.7.4.6
   ATP + dUDP ⇌ ADP + dUTP  (cytosol)

31. dUTP nucleotidohydrolase, EC 3.6.1.19, 3.6.1.23
   H2O + dUTP → PPi + dUMP  (cytosol)

32. 5'-nucleotidase (dUMP), EC 3.1.3.5, 3.1.3.5
   H2O + dUMP → Phosphate + H+ + Deoxyuridine  (cytosol)

33. ATP:deoxyuridine 5'-phosphotransferase, EC 2.7.1.21
   ATP + Deoxyuridine → ADP + dUMP  (cytosol)

34. dUTP:cytidine 5'-phosphotransferase, EC 2.7.1.48
   dUTP + Cytidine → CMP + dUDP  (cytosol)

35. Ribonucleotide reductase: UTP, EC 1.17.4.2
   UTP + trdrd → H2O + dUTP + trdox  (cytosol)

36. Cytidine-5'-monophosphate phosphohydrolase, EC 3.1.3.5, 3.1.3.5
   H2O + CMP → Phosphate + H+ + Cytidine  (cytosol)

37. ATP:cytidine 5'-phosphotransferase, EC 2.7.1.48
   ATP + Cytidine → ADP + CMP  (cytosol)

38. GTP:cytidine 5'-phosphotransferase, EC 2.7.1.48
   GTP + Cytidine → GDP + CMP  (cytosol)

39. ITP:cytidine 5'-phosphotransferase, EC 2.7.1.48
   ITP + Cytidine → CMP + IDP  (cytosol)

40. Cytidine aminohydrolase, EC 3.5.4.5
   H2O + H+ + Cytidine → NH3 + Uridine  (cytosol)

41. dGTP:cytidine 5'-phosphotransferase, EC 2.7.1.48
   dGTP + Cytidine → CMP + dGDP  (cytosol)

42. ATP:CMP phosphotransferase, EC 2.7.4.14
   ATP + CMP ⇌ ADP + CDP  (cytosol)

43. Carbon-dioxide:L-glutamine amido-ligase (ADP-forming,, EC 6.3.5.5
   H2O + 2 ATP + L-Glutamine + H2CO3 → 2 ADP + Phosphate + L-Glutamate + H+ + Carbamoylphosphate  (cytosol)

44. Carbamoyl-phosphate:L-aspartate carbamoyltransferase, EC 2.1.3.2
   L-Aspartate + Carbamoylphosphate → Phosphate + 2 H+ + N-Carbamoyl-L-aspartate  (cytosol)

45. (S)-Dihydroorotate amidohydrolase, EC 3.5.2.3
   H2O + S-Dihydroorotate ⇌ H+ + N-Carbamoyl-L-aspartate  (cytosol)

46. 5-Methylcytosine aminohydrolase, EC 3.5.4.1
   H2O + H+ + 5-Methylcytosine → NH3 + Thymine  (cytosol)

47. ATP:dTMP phosphotransferase, EC 2.7.4.12, 2.7.4.9
   ATP + dTMP ⇌ ADP + dTDP  (cytosol)

48. Deoxycytidine aminohydrolase, EC 3.5.4.14, 3.5.4.5
   H2O + H+ + Deoxycytidine → NH3 + Deoxyuridine  (cytosol)

49. 2',3'-Cyclic UMP 3'-nucleotidohydrolase, EC 3.1.4.16
   H2O + 2',3'-Cyclic UMP → 3'-UMP  (cytosol)

50. Uridine 3'-monophosphate phosphohydrolase, EC 3.1.3.6
   H2O + 3'-UMP → Phosphate + H+ + Uridine  (cytosol)

51. 2',3'-Cyclic CMP 3'-nucleotidohydrolase, EC 3.1.4.16
   H2O + 2',3'-Cyclic CMP → 3'-CMP  (cytosol)

52. Cytidine 3'-phosphate phosphohydrolase, EC 3.1.3.6
   H2O + 3'-CMP → Phosphate + H+ + Cytidine  (cytosol)

53. TRDR, EC 1.6.4.5, 1.8.1.9
   NADP + trdrd → NADPH + H+ + trdox  (cytosol)

54. 2'-Deoxyuridine 5'-diphosphate:oxidized-thioredoxin, EC 1.17.4.1
   UDP + trdrd → H2O + dUDP + trdox  (cytosol)

55. (S)-Dihydroorotate:oxygen oxidoreductase, EC 1.3.3.1, 1.3.99.11
   O2 + S-Dihydroorotate → H2O2 + Orotate  (cytosol)

56. (S)-Dihydroorotate:(acceptor) oxidoreductase, EC 1.3.1.14, 1.3.99.11, 1.3.3.2
   NADH + H+ + Orotate → NAD + S-Dihydroorotate  (cytosol)

57. Orotidine-5'-phosphate:pyrophosphate phosphoribosyltransferase, EC 2.4.2.10
   PRPP + Orotate → PPi + Orotidylic acid  (cytosol)